One subsystem of Path2Models BMID000000141807, a genome-scale metabolic model of Methylobacterium sp. (strain 4-46): 1 reaction and 4 genes.
The model assigns no subsystems; reactions are grouped by the KEGG pathway of their KEGG reaction, so a group may be only a fragment of its pathway. Arrows are two-way because the pipeline did not curate directions.

reaction | equation | compartment | EC | gene rule | PMID
sedoheptulose-7-phosphate:D-glyceraldehyde-3-phosphate glycolaldehydetransferase | sedoheptulose 7-phosphate(2-) + 1-deoxy-1-imino-D-erythrose 4-phosphate ⇌ 3-amino-3-deoxy-D-fructose 6-phosphate + D-ribose 5-phosphate | intracellular | 2.2.1.-, 2.2.1.1 | M446_2740 or M446_2744 or M446_2745 or M446_3738 | -

Genes: M446_2740, M446_2744, M446_2745, M446_3738

Subsystem: Biosynthesis of ansamycins